One subsystem of EMBL GEMs Sneathia sanguinegens CCUG41628, a genome-scale metabolic model of Sneathia sanguinegens CCUG41628: 53 reactions and 1 gene.
The model file names no subsystems; reactions are grouped by the subsystem or pathway that their identifiers have in BiGG, VMH, KEGG or MetaCyc, so a group may be only a fragment of its pathway.

1. D Glycerate 2 phosphate transport via diffusion extracellular to periplasm
   D-Glycerate 2-phosphate [extracellular space] <=> D-Glycerate 2-phosphate [periplasm]

2. 5-Dehydro-D-gluconate transport via diffusion (extracellular to periplasm)
   5-Dehydro-D-gluconate [extracellular space] <=> 5-Dehydro-D-gluconate [periplasm]

3. Acetate transport via diffusion (extracellular to periplasm)
   Acetate [extracellular space] <=> Acetate [periplasm]
   Genes: WP_066729991.1

4. Aminoimidazole riboside transport via diffusion extracellular to periplasm
   Aminoimidazole-riboside [extracellular space] <=> Aminoimidazole-riboside [periplasm]

5. L-arabinose transport via diffusion (extracellular to periplasm)
   L-Arabinose [extracellular space] <=> L-Arabinose [periplasm]

6. Butyrate transport via diffusion (extracellular to periplasm)
   Butyrate (n-C4:0) [extracellular space] <=> Butyrate (n-C4:0) [periplasm]
   Genes: WP_066729991.1

7. Calcium (Ca+2) transport via diffusion (extracellular to periplasm), EC 3.6.3.8
   Calcium [extracellular space] <=> Calcium [periplasm]
   Genes: WP_066729991.1

8. Cadmium (Cd+2) transport via diffusion (extracellular to periplasm)
   Cadmium [extracellular space] <=> Cadmium [periplasm]
   Genes: WP_066729991.1

9. Chitobiose transport via diffusion (extracellular to periplasm)
   N,N'-diacetylchitobiose [extracellular space] <=> N,N'-diacetylchitobiose [periplasm]

10. Chloride (Cl-1) transport via diffusion (extracellular to periplasm)
   Chloride [extracellular space] <=> Chloride [periplasm]
   Genes: WP_066729991.1

11. CO2 transport via diffusion (extracellular to periplasm)
   CO2 [extracellular space] <=> CO2 [periplasm]
   Genes: WP_066729991.1

12. Cobalt (Co+2) transport via diffusion (extracellular to periplasm)
   Co2+ [extracellular space] <=> Co2+ [periplasm]
   Genes: WP_066729991.1

13. Copper (Cu+2) transport via diffusion (extracellular to periplasm)
   Cu2+ [extracellular space] <=> Cu2+ [periplasm]
   Genes: WP_066729991.1

14. D-arabinose transport via diffusion (extracellular to periplasm)
   D Arabinose [extracellular space] <=> D Arabinose [periplasm]

15. Ethanol transport via diffusion (extracellular to periplasm)
   Ethanol [extracellular space] <=> Ethanol [periplasm]
   Genes: WP_066729991.1

16. Iron (III) transport via diffusion (extracellular to periplasm)
   Fe3+ [extracellular space] <=> Fe3+ [periplasm]
   Genes: WP_066729991.1

17. Formate transport via diffusion (extracellular to periplasm)
   Formate [extracellular space] <=> Formate [periplasm]
   Genes: WP_066729991.1

18. D-fructuronate transport via diffusion (extracellular)
   D-Fructuronate [extracellular space] <=> D-Fructuronate [periplasm]

19. D-glucose 1-phosphate transport via diffusion
   D-Glucose 1-phosphate [extracellular space] <=> D-Glucose 1-phosphate [periplasm]

20. Glycerophoglycerol transport via diffusion (extracellular to periplasm)
   Glycerophosphoglycerol [extracellular space] <=> Glycerophosphoglycerol [periplasm]

21. D-galactose 1-phosphate transport via diffusion (extracellular to periplasm)
   Alpha-D-Galactose 1-phosphate [extracellular space] <=> Alpha-D-Galactose 1-phosphate [periplasm]

22. L-galactonate transport via diffusion (extracellular to periplasm)
   L-Galactonate [extracellular space] <=> L-Galactonate [periplasm]

23. D-galacturonate transport via diffusion (extracellular to periplasm)
   D-Galacturonate [extracellular space] <=> D-Galacturonate [periplasm]
   Genes: WP_066729991.1

24. Glucose transport via diffusion (extracellular to periplasm)
   D-Glucose [extracellular space] <=> D-Glucose [periplasm]

25. D-glucuronat transport via diffusion (extracellular to periplasm)
   D-Glucuronate [extracellular space] <=> D-Glucuronate [periplasm]
   Genes: WP_066729991.1

26. L-glutamate transport via diffusion (extracellular to periplasm)
   L-Glutamate [extracellular space] <=> L-Glutamate [periplasm]

27. Glycerol transport via diffusion (extracellular to periplasm)
   Glycerol [extracellular space] <=> Glycerol [periplasm]
   Genes: WP_066729991.1

28. H2O transport via diffusion (extracellular to periplasm)
   H2O [extracellular space] <=> H2O [periplasm]
   Genes: WP_066729991.1 (can also be spontaneous)

29. Hydrogen transport via diffusion (extracellular to periplasm)
   H2 [extracellular space] <=> H2 [periplasm]
   Genes: WP_066729991.1

30. Proton transport via diffusion (extracellular to periplasm)
   H+ [extracellular space] <=> H+ [periplasm]
   Genes: WP_066729991.1

31. Hexanoate transport via diffusion (extracellular to periplasm)
   Hexanoate (n-C6:0) [extracellular space] <=> Hexanoate (n-C6:0) [periplasm]

32. Hypoxanthine transport via diffusion (extracellular to periplasm)
   Hypoxanthine [extracellular space] <=> Hypoxanthine [periplasm]
   Genes: WP_066729991.1

33. L-isoleucine transport via diffusion (extracellular to periplasm)
   L-Isoleucine [extracellular space] <=> L-Isoleucine [periplasm]
   Genes: WP_066729991.1

34. Potassium transport via diffusion (extracellular to periplasm)
   Potassium [extracellular space] <=> Potassium [periplasm]
   Genes: WP_066729991.1

35. L-leucine transport via diffusion (extracellular to periplasm)
   L-Leucine [extracellular space] <=> L-Leucine [periplasm]
   Genes: WP_066729991.1

36. Methanol transport via diffusion (extracellular to periplasm)
   Methanol [extracellular space] <=> Methanol [periplasm]
   Genes: WP_066729991.1

37. Magnesium (Mg+2) transport via diffusion (extracellular to periplasm)
   Magnesium [extracellular space] <=> Magnesium [periplasm]
   Genes: WP_066729991.1

38. Sodium transport via diffusion (extracellular to periplasm)
   Sodium [extracellular space] <=> Sodium [periplasm]
   Genes: WP_066729991.1

39. Ammonia transport via diffusion (extracellular to periplasm)
   Ammonium [extracellular space] <=> Ammonium [periplasm]
   Genes: WP_066729991.1 (can also be spontaneous)

40. Nickel transport via diffusion (extracellular to periplasm)
   Nickel [extracellular space] <=> Nickel [periplasm]
   Genes: WP_066729991.1

41. Nitrite transport via diffusion (extracellular to periplasm)
   Nitrite [extracellular space] <=> Nitrite [periplasm]
   Genes: WP_066729991.1

42. Nitrate transport via diffusion (extracellular to periplasm)
   Nitrate [extracellular space] <=> Nitrate [periplasm]
   Genes: WP_066729991.1

43. Octanoate transport via diffusion (extracellular to periplasm)
   Octanoate (n-C8:0) [extracellular space] <=> Octanoate (n-C8:0) [periplasm]

44. Phosphate transport via diffusion (extracellular to periplasm)
   Phosphate [extracellular space] <=> Phosphate [periplasm]
   Genes: WP_066729991.1

45. Propanal transport via diffusion (extracellular to periplasm)
   Propanal [extracellular space] <=> Propanal [periplasm]

46. Propionate transport via diffusion
   Propionate (n-C3:0) [extracellular space] <=> Propionate (n-C3:0) [periplasm]
   Genes: WP_066729991.1

47. L-Prolinylglycine transport via diffusion (extracellular to periplasm)
   L-Prolinylglycine [extracellular space] <=> L-Prolinylglycine [periplasm]

48. Pyruvate transport via diffusion (extracellular to periplasm)
   Pyruvate [extracellular space] <=> Pyruvate [periplasm]
   Genes: WP_066729991.1

49. Sulfate transport via diffusion (extracellular to periplasm)
   Sulfate [extracellular space] <=> Sulfate [periplasm]
   Genes: WP_066729991.1

50. UMP transport via diffusion (extracellular to periplasm)
   UMP [extracellular space] <=> UMP [periplasm]

51. Uracil transport via diffusion (extracellular to periplasm)
   Uracil [extracellular space] <=> Uracil [periplasm]

52. L-valine transport via diffusion (extracellular to periplasm)
   L-Valine [extracellular space] <=> L-Valine [periplasm]
   Genes: WP_066729991.1

53. Zinc (Zn+2) transport via diffusion (extracellular to periplasm)
   Zinc [extracellular space] <=> Zinc [periplasm]
   Genes: WP_066729991.1

Subsystem: Transport, Outer Membrane Porin